One subsystem of SRR9275499.asm1 (Gibbons-Lab/2021_microbiome_course_data), a genome-scale metabolic model of an organism or community that the file does not name: 4 reactions and 5 genes.
The model file names no subsystems; reactions are grouped by the subsystem or pathway that their identifiers have in BiGG, VMH, KEGG or MetaCyc, so a group may be only a fragment of its pathway.

1. Malic enzyme (NADP), EC 1.1.1.40
   L-Malate + NADP+ -> CO2 + NADPH + Pyruvate  (cytosol)
   Genes: k141_14_46
   Rhea 18253, 18254; KEGG R00216; MetaNetX MNXR101443

2. Inorganic diphosphatase, EC 3.6.1.1
   H2O + Diphosphate -> H+ + 2 Phosphate  (cytosol)
   Genes: k141_41_109 or k141_97_46 or k141_98_203
   Rhea 24576, 24577; KEGG R00004; MetaNetX MNXR100808

3. Inorganic triphosphatase, EC 3.6.1.25
   H2O + Inorganic triphosphate -> H+ + Phosphate + Diphosphate  (cytosol)
   Genes: k141_97_46 or k141_98_203
   Rhea 14157, 14158; KEGG R00138; MetaNetX MNXR103069

4. Phosphoenolpyruvate carboxylase, EC 4.1.1.31
   CO2 + H2O + Phosphoenolpyruvate -> H+ + Oxaloacetate + Phosphate  (cytosol)
   Genes: k141_21_43
   Rhea 23072, 23073; KEGG R00345; MetaNetX MNXR103096

Subsystem: Anaplerotic Reactions